One subsystem of 374_genome (pavan-kumar-s/community_modelling), a genome-scale metabolic model of an organism or community that the file does not name: 13 reactions and 5 genes.

- D-Glucose + ATP => H+ + ADP + D-glucose-6-phosphate in the cytosol. ATP:D-glucose 6-phosphotransferase (EC 2.7.1.1, 2.7.1.2), no gene assigned.
- D-glucose-6-phosphate <=> D-fructose-6-phosphate in the cytosol. D-glucose-6-phosphate aldose-ketose-isomerase (EC 5.3.1.9), encoded by NODE_2_343048_341384.
- beta-D-Glucose 6-phosphate <=> D-fructose-6-phosphate in the cytosol. beta-D-Glucose 6-phosphate ketol-isomerase (EC 5.3.1.9), encoded by NODE_2_343048_341384.
- D-glucose-6-phosphate <=> beta-D-Glucose 6-phosphate in the cytosol. alpha-D-Glucose 6-phosphate ketol-isomerase (EC 5.3.1.9), encoded by NODE_2_343048_341384.
- H2O + D-Glucosamine phosphate => NH3 + D-fructose-6-phosphate in the cytosol. D-glucosamine-6-phosphate aminohydrolase (ketol isomerizing) (EC 3.5.99.6, 5.3.1.10), encoded by NODE_3_135131_134409.
- beta-D-Glucose + ATP => H+ + ADP + beta-D-Glucose 6-phosphate in the cytosol. ATP:beta-D-glucose 6-phosphotransferase (EC 2.7.1.1, 2.7.1.2), no gene assigned.
- Acetyl-CoA + D-Glucosamine phosphate => H+ + CoA + N-Acetyl-D-glucosamine 6-phosphate in the cytosol. Acetyl-CoA:D-glucosamine-6-phosphate N-acetyltransferase (EC 2.3.1.4), no gene assigned.
- N-Acetyl-D-glucosamine 6-phosphate <=> N-Acetyl-D-glucosamine1-phosphate in the cytosol. N-Acetyl-D-glucosamine 1-phosphate 1,6-phosphomutase (EC 5.4.2.3, 2.7.5.2), encoded by NODE_4_20176_18827.
- UTP + N-Acetyl-D-glucosamine1-phosphate <=> PPi + UDP-N-acetylglucosamine in the cytosol. UTP:N-acetyl-alpha-D-glucosamine-1-phosphate uridylyltransferase (EC 2.7.7.23), encoded by NODE_3_332104_333459.
- UDP-N-acetylglucosamine <=> UDP-N-acetyl-D-galactosamine in the cytosol. UDP-N-acetyl-D-glucosamine 4-epimerase (EC 5.1.3.7), encoded by NODE_1_21621_20593.
- H2O + D-Glucosamine phosphate => NH3 + 6-O-phosphonato-beta-D-fructofuranose in the cytosol. D-glucosamine-6-phosphate aminohydrolase (ketol isomerizing) (EC 3.5.99.6, 5.3.1.10), encoded by NODE_3_135131_134409.
- 6-O-phosphonato-alpha-D-glucopyranose <=> 6-O-phosphonato-beta-D-fructofuranose in the cytosol. alpha-D-Glucose 6-phosphate ketol-isomerase (EC 5.3.1.9), encoded by NODE_2_343048_341384.
- ATP + ALPHA-D-GLUCOSE => H+ + ADP + 6-O-phosphonato-alpha-D-glucopyranose in the cytosol. ATP:alpha-D-glucose 6-phosphotransferase (EC 2.7.1.1, 2.7.1.2), no gene assigned.

Subsystem: UDP-N-acetyl-D-galactosamine biosynthesis II